Cardiolipin Biosynthesis CL(i-12:0/18:2(9Z,11Z)/a-17:0/i-22:0) (SMP0049192, PW050100)

Organism: Homo sapiens
Category: Disease

Description
Cardiolipin (CL) is an important component of the inner mitochondrial membrane where it constitutes about 20% of the total lipid composition. It is essential for the optimal function of numerous enzymes that are involved in mitochondrial energy metabolism. (Wikipedia) Cardiolipin biosynthesis occurs mainly in the mitochondria, but there also exists an alternative synthesis route for CDP-diacylglycerol that takes place in the endoplasmic reticulum. This second route may supplement this pathway. All membrane-localized enzymes are coloured dark green in the image. First, dihydroxyacetone phosphate (or glycerone phosphate) from glycolysis is used by the cytosolic enzyme glycerol-3-phosphate dehydrogenase [NAD(+)] to synthesize sn-glycerol 3-phosphate. Second, the mitochondrial outer membrane enzyme glycerol-3-phosphate acyltransferase esterifies an acyl-group to the sn-1 position of sn-glycerol 3-phosphate to form 1-acyl-sn-glycerol 3-phosphate (lysophosphatidic acid or LPA). Third, the enzyme 1-acyl-sn-glycerol-3-phosphate acyltransferase converts LPA into phosphatidic acid (PA or 1,2-diacyl-sn-glycerol 3-phosphate) by esterifying an acyl-group to the sn-2 position of the glycerol backbone. PA is then transferred to the inner mitochondrial membrane to continue cardiolipin synthesis. Fourth, magnesium-dependent phosphatidate cytidylyltransferase catalyzes the conversion of PA into CDP-diacylglycerol. Fifth, CDP-diacylglycerol--glycerol-3-phosphate 3-phosphatidyltransferase synthesizes phosphatidylglycerophosphate (PGP). Sixth, phosphatidylglycerophosphatase and protein-tyrosine phosphatase dephosphorylates PGP to form phosphatidylglycerol (PG). Last, cardiolipin synthase catalyzes the synthesis of cardiolipin by transferring a phosphatidyl group from a second CDP-diacylglycerol to PG. It requires a divalent metal cation cofactor. Newly synthesized cardiolipins undergo remodeling, a process carried out by the enzyme tafazzin. A mutated tafazzin gene disrupts this post-synthetic remodeling and causes Barth syndrome (BTHS), an X-linked human disease (PMID: 16973164). BTHS patients seem to lack acyl specificity and consequently, many potential cardiolipin species can exist (PMID: 16226238).

Proteins
Phosphatidate cytidylyltransferase 2 (CDS2, O95674); Cardiolipin synthase (CRLS1, Q9UJA2); CDP-diacylglycerol--glycerol-3-phosphate 3-phosphatidyltransferase, mitochondrial (PGS1, Q32NB8); Glycerol-3-phosphate acyltransferase 1, mitochondrial (GPAM, Q9HCL2); Glycerol-3-phosphate dehydrogenase [NAD(+)], cytoplasmic (GPD1, P21695); Phosphatidylglycerophosphatase and protein-tyrosine phosphatase 1 (PTPMT1, Q8WUK0); 1-acyl-sn-glycerol-3-phosphate acyltransferase epsilon (AGPAT5, Q9NUQ2)

Metabolites
(9Z,11Z)-Octadecadienoyl-CoA; CDP-DG(a-17:0/i-22:0); CDP-DG(i-12:0/18:2(9Z,11Z)); CL(i-12:0/18:2(9Z,11Z)/a-17:0/i-22:0); Coenzyme A; Cytidine monophosphate; Cytidine triphosphate; Dihydroxyacetone phosphate; Glycerol 3-phosphate; Hydrogen Ion; Isododecanoyl-CoA; LPA(i-12:0/0:0); NAD; NADH; PA(i-12:0/18:2(9Z,11Z)); PG(i-12:0/18:2(9Z,11Z)); PGP(i-12:0/18:2(9Z,11Z)); Phosphate; Pyrophosphate; Water

Reactions
1. NADH + Dihydroxyacetone phosphate + Hydrogen Ion => NAD + Glycerol 3-phosphate; catalysed by Glycerol-3-phosphate dehydrogenase [NAD(+)], cytoplasmic (GPD1)
2. Isododecanoyl-CoA + Glycerol 3-phosphate => Coenzyme A + LPA(i-12:0/0:0); catalysed by Glycerol-3-phosphate acyltransferase 1, mitochondrial (GPAM)
3. LPA(i-12:0/0:0) + (9Z,11Z)-Octadecadienoyl-CoA => Coenzyme A + PA(i-12:0/18:2(9Z,11Z)); catalysed by 1-acyl-sn-glycerol-3-phosphate acyltransferase epsilon (AGPAT5)
4. Cytidine triphosphate + PA(i-12:0/18:2(9Z,11Z)) => CDP-DG(i-12:0/18:2(9Z,11Z)) + Pyrophosphate; catalysed by Phosphatidate cytidylyltransferase 2 (CDS2); EC 2.7.7.41
5. CDP-DG(i-12:0/18:2(9Z,11Z)) + Glycerol 3-phosphate => Cytidine monophosphate + PGP(i-12:0/18:2(9Z,11Z)); catalysed by CDP-diacylglycerol--glycerol-3-phosphate 3-phosphatidyltransferase, mitochondrial (PGS1); EC 2.7.8.5
6. PGP(i-12:0/18:2(9Z,11Z)) + Water => PG(i-12:0/18:2(9Z,11Z)) + Phosphate; catalysed by Phosphatidylglycerophosphatase and protein-tyrosine phosphatase 1 (PTPMT1)
7. CDP-DG(a-17:0/i-22:0) + PG(i-12:0/18:2(9Z,11Z)) => Cytidine monophosphate + CL(i-12:0/18:2(9Z,11Z)/a-17:0/i-22:0); catalysed by Cardiolipin synthase (CRLS1)

Linked pathways
Glycolysis via Dihydroxyacetone phosphate

References
PMID 16678169, PMID 21173190, PMID 22409430, PMID 18238778, PMID 16460752, PMID 24549054, PMID 7772607, PMID 14702039, PMID 17974005